Path2Models BMID000000141410: Methane metabolism
Organism: Streptococcus mitis (strain B6)
22 reactions and 29 genes.
The model assigns no subsystems; reactions are grouped by the KEGG pathway of their KEGG reaction, so a group may be only a fragment of its pathway. Arrows are two-way because the pipeline did not curate directions.

1. D-fructose-1,6-bisphosphate D-glyceraldehyde-3-phosphate-lyase (glycerone-phosphate-forming) (MNXR2184_i), EC 4.1.2.13
   D-fructofuranose 1,6-bisphosphate(4-) <=> D-glyceraldehyde 3-phosphate + glycerone phosphate  (intracellular)
   Genes: smi_0695 or MetaCyc_GC91_689_MONOMER

2. ATP:glycerone phosphotransferase (MNXR1537_i), EC 2.7.1.29
   H(+) + ADP + glycerone phosphate <=> ATP + glycerone  (intracellular)
   Genes: smi_1049 or smi_1051 or smi_1052 or MetaCyc_GC91_884_MONOMER

3. ATP:D-fructose-6-phosphate 1-phosphotransferase (MNXR39694_i), EC 2.7.1.11
   H(+) + D-fructofuranose 1,6-bisphosphate(4-) + ADP <=> ATP + beta-D-fructofuranose 6-phosphate(2-)  (intracellular)
   Genes: smi_1004 or MetaCyc_GC91_1968_MONOMER

4. D-Fructose-1,6-bisphosphate 1-phosphohydrolase (MNXR39683_i), EC 3.1.3.11
   H2O + D-fructofuranose 1,6-bisphosphate(4-) <=> beta-D-fructofuranose 6-phosphate(2-) + phosphate  (intracellular)
   Genes: smi_1004

5. D-arabino-hex-3-ulose-6-phosphate isomerase (MNXR36673_i), EC 5.3.1.27
   beta-D-fructofuranose 6-phosphate(2-) <=> D-arabino-hex-3-ulose 6-phosphate(2-)  (intracellular)

6. D-arabino-hex-3-ulose-6-phosphate formaldehyde-lyase (D-ribulose-5-phosphate-forming) (MNXR5933_i), EC 4.1.2.-, 4.1.2.43
   D-ribulose 5-phosphate(2-) + formaldehyde <=> D-arabino-hex-3-ulose 6-phosphate(2-)  (intracellular)
   Genes: MetaCyc_GC91_2157_MONOMER

7. O-phospho-L-serine phosphohydrolase (MNXR4486_i), EC 3.1.3.2, 3.1.3.26, 3.1.3.3, 3.1.3.8
   H2O + O-phospho-L-serine <=> L-serine + phosphate  (intracellular)
   Genes: smi_1162 or MetaCyc_GC91_2154_MONOMER

8. 5,10-Methylenetetrahydrofolate:glycine hydroxymethyltransferase (MNXR2619_i), EC 2.1.2.1
   (6R)-5,10-methylenetetrahydrofolate + H2O + glycine <=> L-serine + (6S)-5,6,7,8-tetrahydrofolate  (intracellular)
   Genes: smi_1123 or MetaCyc_GC91_1794_MONOMER

9. 5,10-methylenetetrahydromethanopterin:glycine hydroxymethyltransferase (MNXR18595_i), EC 2.1.2.-, 2.1.2.1
   H2O + glycine + 5,10-methylenetetrahydromethanopterin(3-) <=> L-serine + 5,6,7,8-tetrahydromethanopterin(3-)  (intracellular)
   Genes: smi_1123

10. L-Serine:glyoxylate aminotransferase (MNXR5465_i), EC 2.6.1.45
   L-serine + glyoxylate <=> glycine + 3-hydroxypyruvate  (intracellular)
   Genes: smi_1123

11. acetyl-CoA:phosphate acetyltransferase (MNXR4502_i), EC 2.3.1.8
   CoA + acetyl phosphate(2-) <=> acetyl-CoA(4-) + phosphate  (intracellular)
   Genes: smi_1179 or MetaCyc_GC91_2018_MONOMER

12. pyruvate:ferredoxin 2-oxidoreductase (CoA-acetylating) (MNXR56605_i), EC 1.2.7.-, 1.2.7.1
   H(+) + CO(2) + reduced ferredoxin + acetyl-CoA(4-) <=> CoA + oxidized ferredoxin + pyruvate  (intracellular)
   Genes: smi_1815

13. ATP:pyruvate,water phosphotransferase (MNXR4414_i), EC 2.7.9.2
   H2O + pyruvate + ATP <=> 2 H(+) + AMP + phosphoenolpyruvate + phosphate  (intracellular)
   Genes: smi_1005

14. 2-phospho-D-glycerate hydro-lyase (phosphoenolpyruvate-forming) (MNXR1898_i), EC 4.2.1.11
   H2O + phosphoenolpyruvate <=> 2-phospho-D-glycerate  (intracellular)
   Genes: smi_1159 or MetaCyc_GC91_1727_MONOMER

15. 2-Phospho-D-glycerate 2,3-phosphomutase (MNXR4195_i), EC 5.4.2.1, 5.4.2.4
   3-phospho-D-glycerate <=> 2-phospho-D-glycerate  (intracellular)
   Genes: smi_0629 or smi_0700 or smi_1295 or smi_1873 or MetaCyc_GC91_645_MONOMER or MetaCyc_GC91_1802_MONOMER

16. phosphate:oxaloacetate carboxy-lyase (adding phosphate;phosphoenolpyruvate-forming) (MNXR4381_i), EC 4.1.1.31
   H(+) + oxaloacetate + phosphate <=> CO(2) + H2O + phosphoenolpyruvate  (intracellular)
   Genes: smi_0985

17. Formate:NAD+ oxidoreductase (MNXR2200_i), EC 1.2.1.2
   formate + NAD(+) <=> NADH(2-) + CO(2)  (intracellular)

18. (S)-malate:NAD+ oxidoreductase (MNXR3464_i), EC 1.1.1.299, 1.1.1.37, 1.1.1.38
   H(+) + NADH(2-) + oxaloacetate <=> NAD(+) + (S)-malate  (intracellular)

19. (R)-2-hydroxyacid:NAD+ oxidoreductase (MNXR4857_i), EC 1.1.1.-, 1.1.1.272, 1.1.1.337
   H(+) + NADH(2-) + 3-sulfonatopyruvate(2-) <=> (R)-3-sulfolactate + NAD(+)  (intracellular)

20. 3-Phospho-D-glycerate:NAD+ 2-oxidoreductase (MNXR4184_i), EC 1.1.1.95
   H(+) + NADH(2-) + 3-phospho-hydroxypyruvate <=> 3-phospho-D-glycerate + NAD(+)  (intracellular)
   Genes: MetaCyc_GC91_1726_MONOMER

21. ATP:acetate phosphotransferase (MNXR390_i), EC 2.7.2.1, 2.7.2.15
   acetyl phosphate(2-) + ADP <=> acetate + ATP  (intracellular)
   Genes: smi_0214 or MetaCyc_GC91_1557_MONOMER

22. 3-Phosphoserine:2-oxoglutarate aminotransferase (MNXR32268_i), EC 2.6.1.52
   2-oxoglutarate + O-phospho-L-serine <=> 3-phospho-hydroxypyruvate + L-glutamate  (intracellular)

Genes: smi_0695, MetaCyc_GC91_689_MONOMER, smi_1159, MetaCyc_GC91_1727_MONOMER, smi_0629, smi_0700, smi_1295, smi_1873, MetaCyc_GC91_645_MONOMER, MetaCyc_GC91_1802_MONOMER, smi_1004, MetaCyc_GC91_1968_MONOMER, smi_1162, MetaCyc_GC91_2154_MONOMER, smi_1123, MetaCyc_GC91_1794_MONOMER, smi_1179, MetaCyc_GC91_2018_MONOMER, smi_0214, MetaCyc_GC91_1557_MONOMER, smi_1049, smi_1051, smi_1052, MetaCyc_GC91_884_MONOMER, smi_0985, smi_1815, smi_1005, MetaCyc_GC91_2157_MONOMER, MetaCyc_GC91_1726_MONOMER